One subsystem of AGORA2 Fusobacterium nucleatum subsp animalis D11, a genome-scale metabolic model of Fusobacterium nucleatum subsp animalis D11, version 2.01: 8 reactions and 11 genes.

- L-alanine <-> D-alanine in the cytosol. Alanine Racemase (EC 5.1.1.1), encoded by 556264.3.319.peg or 556264.3.1046.peg or 556264.3.1047.peg.
- 2 D-alanine + ATP -> ADP + D-Alanyl-D-alanine + H+ + phosphate in the cytosol. D-alanine--D-alanine ligase (EC 6.3.2.4), encoded by 556264.3.peg.1061.
- N(omega)-(L-Arginino)succinate <-> L-arginine + Fumarate in the cytosol. Argininosuccinate Lyase (EC 4.3.2.1), encoded by 556264.3.1700_25.peg.
- L-aspartate + ATP + L-citrulline -> AMP + N(omega)-(L-Arginino)succinate + H+ + Diphosphate in the cytosol. Argininosuccinate Synthase (EC 6.3.4.5), encoded by 556264.3.peg..
- L-aspartate + ATP + Ammonium -> AMP + L-asparagine + H+ + Diphosphate in the cytosol. asparagine synthetase (EC 6.3.1.1), encoded by 556264.3.890.peg.
- L-asparagine + H2O -> L-aspartate + Ammonium in the cytosol. L-Asparagine Amidohydrolase / Cyanoamino Acid Metabolism / Nitrogen Metabolism Ec:3.5.1.1 Ec:3.5.1.38, encoded by 556264.3.1391_16.peg.
- L-aspartate -> Fumarate + Ammonium in the cytosol. L-aspartase (EC 4.3.1.1), no gene assigned.
- 2-Oxoglutarate + L-aspartate <-> L-glutamate + Oxaloacetate in the cytosol. Aspartate Transaminase (EC 2.6.1.1), encoded by 556264.3.1735.peg or 556264.3.474.peg or 556264.3.475.peg.

Subsystem: Alanine and aspartate metabolism